# Cardiolipin Biosynthesis CL(18:2(9Z,12Z)/16:1(9Z)/18:0/18:2(9Z,12Z)) (SMP0217064)

Organism: Homo sapiens
Category: Metabolite Pathway / Metabolic

## Summary
Cardiolipin (CL) is an important component of the inner mitochondrial membrane where it constitutes about 20% of the total lipid composition. It is essential for the optimal function of numerous enzymes that are involved in mitochondrial energy metabolism (Wikipedia). Cardiolipin biosynthesis occurs mainly in the mitochondria, but there also exists an alternative synthesis route for CDP-diacylglycerol that takes place in the endoplasmic reticulum. This second route may supplement this pathway. All membrane-localized enzymes are coloured dark green in the image. First, dihydroxyacetone phosphate (or glycerone phosphate) from glycolysis is used by the cytosolic enzyme glycerol-3-phosphate dehydrogenase [NAD(+)] to synthesize sn-glycerol 3-phosphate. Second, the mitochondrial outer membrane enzyme glycerol-3-phosphate acyltransferase esterifies an acyl-group to the sn-1 position of sn-glycerol 3-phosphate to form 1-acyl-sn-glycerol 3-phosphate (lysophosphatidic acid or LPA). Third, the enzyme 1-acyl-sn-glycerol-3-phosphate acyltransferase converts LPA into phosphatidic acid (PA or 1,2-diacyl-sn-glycerol 3-phosphate) by esterifying an acyl-group to the sn-2 position of the glycerol backbone. PA is then transferred to the inner mitochondrial membrane to continue cardiolipin synthesis. Fourth, magnesium-dependent phosphatidate cytidylyltransferase catalyzes the conversion of PA into CDP-diacylglycerol. Fifth, CDP-diacylglycerol--glycerol-3-phosphate 3-phosphatidyltransferase synthesizes phosphatidylglycerophosphate (PGP). Sixth, phosphatidylglycerophosphatase and protein-tyrosine phosphatase dephosphorylates PGP to form phosphatidylglycerol (PG). Last, cardiolipin synthase catalyzes the synthesis of cardiolipin by transferring a phosphatidyl group from a second CDP-diacylglycerol to PG. It requires a divalent metal cation cofactor.

## References
PMID 16678169, PMID 21173190, PMID 22409430, PMID 18238778, PMID 24549054, PMID 7772607, PMID 14702039, PMID 17974005